De Novo Triacylglycerol Biosynthesis TG(10:0/14:0/i-16:0) (SMP0101300, PW102340)

Organism: Mus musculus
Category: Metabolite Pathway / Metabolic
Propagated by homology from SMP0031761

Steps
1. NADH + Dihydroxyacetone phosphate + Hydrogen Ion => NAD + Glycerol 3-phosphate; catalysed by Glycerol-3-phosphate dehydrogenase [NAD(+)], cytoplasmic (Gpd1)
2. Decanoyl-CoA + Glycerol 3-phosphate => Coenzyme A + LPA(10:0/0:0); catalysed by Glycerol-3-phosphate acyltransferase 1, mitochondrial (Gpam)
3. Transport: LPA(10:0/0:0) [Mitochondrial Outer Membrane] => LPA(10:0/0:0) [Endoplasmic Reticulum Membrane]
4. LPA(10:0/0:0) + Tetradecanoyl-CoA => Coenzyme A + PA(10:0/14:0); catalysed by 1-acyl-sn-glycerol-3-phosphate acyltransferase beta (Agpat2)
5. PA(10:0/14:0) + Water => DG(10:0/14:0/0:0) + Phosphate; catalysed by Phosphatidate phosphatase LPIN1 (Lpin1)
6. DG(10:0/14:0/0:0) + Isohexadecanoyl-CoA => Coenzyme A + TG(10:0/14:0/i-16:0); catalysed by Diacylglycerol O-acyltransferase 1 (Dgat1)

Linked pathways
Glycolysis via Dihydroxyacetone phosphate

Proteins
Diacylglycerol O-acyltransferase 1 (Dgat1, Q9Z2A7); Glycerol-3-phosphate acyltransferase 1, mitochondrial (Gpam, Q61586); Phosphatidate phosphatase LPIN1 (Lpin1, Q91ZP3); 1-acyl-sn-glycerol-3-phosphate acyltransferase beta (Agpat2, Q8K3K7); Glycerol-3-phosphate dehydrogenase [NAD(+)], cytoplasmic (Gpd1, P13707)

Metabolites
Coenzyme A; DG(10:0/14:0/0:0); Decanoyl-CoA; Dihydroxyacetone phosphate; Glycerol 3-phosphate; Hydrogen Ion; Isohexadecanoyl-CoA; LPA(10:0/0:0); NAD; NADH; PA(10:0/14:0); Phosphate; TG(10:0/14:0/i-16:0); Tetradecanoyl-CoA; Water

Description
A triglyceride (TG, triacylglycerol, TAG, or triacylglyceride) is an ester derived from glycerol and three fatty acids. Triglycerides are the main constituents of body fat in humans and other animals, as well as vegetable fat. They are also present in the blood to enable the bidirectional transference of adipose fat and blood glucose from the liver, and are a major component of human skin oils (Wikipedia). De novo biosynthesis of triglycerides is also known as the phosphatidic acid pathway, and it is mainly associated with the liver and adipose tissue. All membrane-localized enzymes are coloured dark green in the image. First, dihydroxyacetone phosphate (or glycerone phosphate) from glycolysis is used by the cytosolic enzyme glycerol-3-phosphate dehydrogenase [NAD(+)] to synthesize sn-glycerol 3-phosphate. Second, the mitochondrial outer membrane enzyme glycerol-3-phosphate acyltransferase esterifies an acyl-group to the sn-1 position of sn-glycerol 3-phosphate to form 1-acyl-sn-glycerol 3-phosphate (lysophosphatidic acid or LPA). The next three steps are localized to the endoplasmic reticulum membrane. The enzyme 1-acyl-sn-glycerol-3-phosphate acyltransferase converts LPA into phosphatidic acid (1,2-diacyl-sn-glycerol 3-phosphate) by esterifying an acyl-group to the sn-2 position of the glycerol backbone. Next, magnesium-dependent phosphatidate phosphatase catalyzes the conversion of phosphatidic acid into diacylglycerol. Last, the enzyme diacylglycerol O-acyltransferase synthesizes triacylglycerol from diacylglycerol and a fatty acyl-CoA.

References
PMID 8944226, PMID 3027100, PMID 3755721, PMID 3015943, PMID 11792863, PMID 11138012, PMID 16141072